C_beijerinckii_13821 (DriesClose/Validation-PaRMMoSaHN): palmitoleate biosynthesis I (from (5Z)-dodec-5-enoate)
Organism: an organism or community that the file does not name
62 reactions and 13 genes.

1. Dodecanoyl-[acyl-carrier protein]:malonyl-CoA C-acyltransferase(decarboxylating, oxoacyl- and enoyl-reducing), EC 1.3.1.9
   H+ + NADH + (2E)-Dodecenoyl-[acp] → NAD + Dodecanoyl-ACP  (cytosol)
   Genes: EGBHEG_01665 or EGBHEG_01720

2. dodecanoyl-[acyl-carrier-protein]:malonyl-[acyl-carrier-protein] C-acyltransferase (decarboxylating), EC 2.3.1.179, 2.3.1.41
   H+ + Dodecanoyl-ACP + Malonyl-acyl-carrierprotein- → CO2 + 3-oxotetradecanoyl-acp + ACP  (cytosol)
   Genes: EGBHEG_01720 or EGBHEG_11405 or EGBHEG_18875 or EGBHEG_18895 or EGBHEG_25505 or EGBHEG_25510 or EGBHEG_25580

3. (3R)-3-Hydroxytetradecanoyl-[acyl-carrier-protein]:NADP+ oxidoreductase, EC 2.3.1.86
   NADP + HMA ⇌ H+ + NADPH + 3-oxotetradecanoyl-acp  (cytosol)
   Genes: EGBHEG_01720 or EGBHEG_12445 or EGBHEG_14800

4. Dodecanoyl-[acyl-carrier-protein] hydrolase, EC 3.1.2.21
   H2O + Dodecanoyl-ACP → H+ + ACP + ddca  (cytosol)
   Genes: EGBHEG_07090 or EGBHEG_20760

5. (3R)-3-Hydroxybutanoyl-[acyl-carrier-protein] hydro-lyase, EC 4.2.1.59, 4.2.1.58, 4.2.1.60, 4.2.1.61
   (R)-3-Hydroxybutanoyl-[acyl-carrier protein] → H2O + But-2-enoyl-[acyl-carrier protein]  (cytosol)
   Genes: EGBHEG_18905

6. Butyryl-[acyl-carrier protein]:malonyl-CoA C-acyltransferase(decarboxylating, oxoacyl- and enoyl-reducing), EC 1.3.1.9
   H+ + NADH + But-2-enoyl-[acyl-carrier protein] → NAD + Butyryl-ACP  (cytosol)
   Genes: EGBHEG_01665 or EGBHEG_01720

7. butyryl-[acyl-carrier protein]:malonyl-[acyl-carrier-protein] C-acyltransferase (decarboxylating), EC 2.3.1.179, 2.3.1.41
   H+ + Butyryl-ACP + Malonyl-acyl-carrierprotein- → CO2 + 3-Oxohexanoyl-[acp] + ACP  (cytosol)
   Genes: EGBHEG_01720 or EGBHEG_11405 or EGBHEG_18875 or EGBHEG_18895 or EGBHEG_25505 or EGBHEG_25510 or EGBHEG_25580

8. (3R)-3-Hydroxyhexanoyl-[acyl-carrier-protein]:NADP+ oxidoreductase, EC 2.3.1.86
   NADP + D-3-Hydroxyhexanoyl-[acp] ⇌ H+ + NADPH + 3-Oxohexanoyl-[acp]  (cytosol)
   Genes: EGBHEG_01720 or EGBHEG_12445 or EGBHEG_14800

9. 3-hydroxyacyl-[acyl-carrier-protein] dehydratase (n-C4:0), EC 4.2.1.59, 4.2.1.58, 4.2.1.60, 4.2.1.61
   (R)-3-Hydroxyacyl-[acyl-carrier protein] ⇌ H2O + But-2-enoyl-[acyl-carrier protein]  (cytosol)
   Genes: EGBHEG_18905

10. (3R)-3-Hydroxybutanoyl-[acyl-carrier-protein] hydro-lyase, EC 2.3.1.86
   D-3-Hydroxyhexanoyl-[acp] ⇌ H2O + (2E)-Hexenoyl-[acp]  (cytosol)
   Genes: EGBHEG_01720 or EGBHEG_18905

11. Hexanoyl-[acyl-carrier protein]:malonyl-CoA C-acyltransferase(decarboxylating, oxoacyl- and enoyl-reducing), EC 1.3.1.9
   H+ + NADH + (2E)-Hexenoyl-[acp] → NAD + Hexanoyl-ACP  (cytosol)
   Genes: EGBHEG_01665 or EGBHEG_01720

12. hexanoyl-[acyl-carrier protein]:malonyl-[acyl-carrier-protein] C-acyltransferase (decarboxylating), EC 2.3.1.179, 2.3.1.41
   H+ + Hexanoyl-ACP + Malonyl-acyl-carrierprotein- → CO2 + 3-oxooctanoyl-acp + ACP  (cytosol)
   Genes: EGBHEG_01720 or EGBHEG_11405 or EGBHEG_18875 or EGBHEG_18895 or EGBHEG_25505 or EGBHEG_25510 or EGBHEG_25580

13. (3R)-3-Hydroxyoctanoyl-[acyl-carrier-protein]:NADP+ oxidoreductase, EC 2.3.1.86
   NADP + (R)-3-Hydroxyoctanoyl-[acyl-carrier protein] ⇌ H+ + NADPH + 3-oxooctanoyl-acp  (cytosol)
   Genes: EGBHEG_01720 or EGBHEG_12445 or EGBHEG_14800

14. (3R)-3-Hydroxypalmitoyl-[acyl-carrier-protein] hydro-lyase, EC 2.3.1.86
   R-3-hydroxypalmitoyl-acyl-carrierprotein- ⇌ H2O + (2E)-Hexadecenoyl-[acp]  (cytosol)
   Genes: EGBHEG_01720 or EGBHEG_18905

15. Hexadecanoyl-[acyl-carrier protein]:malonyl-CoA C-acyltransferase(decarboxylating, oxoacyl- and enoyl-reducing), EC 1.3.1.9
   H+ + NADH + (2E)-Hexadecenoyl-[acp] → NAD + hexadecanoyl-acp  (cytosol)
   Genes: EGBHEG_01665 or EGBHEG_01720

16. trans hexadecenoyl-[acp] reductase, EC 1.3.1.9
   H+ + NADH + (2E)-Hexadecenoyl-[acp] → NAD + Palmitoyl-ACP  (cytosol)
   Genes: EGBHEG_01665

17. 3-oxoacyl-[acyl-carrier-protein] synthase (n-C18:0), EC 2.3.1.179, 2.3.1.41
   H+ + Malonyl-acyl-carrierprotein- + Palmitoyl-ACP → CO2 + ACP + 3-Oxooctadecanoyl-[acyl-carrier protein]  (cytosol)
   Genes: EGBHEG_11405 or EGBHEG_18895 or EGBHEG_25505 or EGBHEG_25510

18. 3-oxoacyl-[acyl-carrier-protein] reductase (n-C18:0), EC 1.1.1.100
   H+ + NADPH + 3-Oxooctadecanoyl-[acyl-carrier protein] ⇌ NADP + R-3-Hydroxyoctadecanoyl-acyl-carrierprotein-  (cytosol)
   Genes: EGBHEG_12445 or EGBHEG_14800

19. 3-hydroxyacyl-[acyl-carrier-protein] dehydratase (n-C18:0), EC 4.2.1.59, 4.2.1.58, 4.2.1.60, 4.2.1.61
   R-3-Hydroxyoctadecanoyl-acyl-carrierprotein- → H2O + trans-octadec-2-enoyl-[acyl-carrier protein]  (cytosol)
   Genes: EGBHEG_18905

20. (3R)-3-Hydroxybutanoyl-[acyl-carrier-protein] hydro-lyase, EC 2.3.1.86
   (R)-3-Hydroxyoctanoyl-[acyl-carrier protein] → H2O + (2E)-Octenoyl-[acp]  (cytosol)
   Genes: EGBHEG_01720 or EGBHEG_18905

21. Octanoyl-[acyl-carrier protein]:malonyl-CoA C-acyltransferase(decarboxylating, oxoacyl- and enoyl-reducing), EC 1.3.1.9
   H+ + NADH + (2E)-Octenoyl-[acp] → NAD + Octanoyl-ACP  (cytosol)
   Genes: EGBHEG_01665 or EGBHEG_01720

22. Octanoyl-[acyl-carrier protein]:malonyl-[acyl-carrier-protein] C-acyltransferase (decarboxylating), EC 2.3.1.179, 2.3.1.41
   H+ + Octanoyl-ACP + Malonyl-acyl-carrierprotein- → CO2 + 3-oxodecanoyl-acp + ACP  (cytosol)
   Genes: EGBHEG_01720 or EGBHEG_11405 or EGBHEG_18875 or EGBHEG_18895 or EGBHEG_25505 or EGBHEG_25510 or EGBHEG_25580

23. (3R)-3-Hydroxydecanoyl-[acyl-carrier-protein]:NADP+ oxidoreductase, EC 2.3.1.86
   H+ + NADPH + 3-oxodecanoyl-acp → NADP + (R)-3-Hydroxydecanoyl-[acyl-carrier protein]  (cytosol)
   Genes: EGBHEG_01720 or EGBHEG_12445 or EGBHEG_14800

24. (3R)-3-Hydroxybutanoyl-[acyl-carrier-protein] hydro-lyase, EC 2.3.1.86
   (R)-3-Hydroxydecanoyl-[acyl-carrier protein] ⇌ H2O + (2E)-Decenoyl-[acp]  (cytosol)
   Genes: EGBHEG_01720 or EGBHEG_18905

25. Decanoyl-[acyl-carrier protein]:malonyl-CoA C-acyltransferase(decarboxylating, oxoacyl- and enoyl-reducing), EC 1.3.1.9
   H+ + NADH + (2E)-Decenoyl-[acp] → NAD + Decanoyl-ACP  (cytosol)
   Genes: EGBHEG_01665 or EGBHEG_01720

26. Decanoyl-[acyl-carrier protein]:malonyl-[acyl-carrier-protein] C-acyltransferase (decarboxylating), EC 2.3.1.179, 2.3.1.41
   H+ + Decanoyl-ACP + Malonyl-acyl-carrierprotein- → CO2 + 3-oxododecanoyl-acp + ACP  (cytosol)
   Genes: EGBHEG_01720 or EGBHEG_11405 or EGBHEG_18875 or EGBHEG_18895 or EGBHEG_25505 or EGBHEG_25510 or EGBHEG_25580

27. (3R)-3-Hydroxydodecanoyl-[acyl-carrier-protein]:NADP+ oxidoreductase, EC 2.3.1.86
   NADP + D-3-Hydroxydodecanoyl-[acp] ⇌ H+ + NADPH + 3-oxododecanoyl-acp  (cytosol)
   Genes: EGBHEG_01720 or EGBHEG_12445 or EGBHEG_14800

28. fatty-acyl-ACP hydrolase, EC 3.1.2.14
   H2O + Decanoyl-ACP → H+ + ACP + Decanoate  (cytosol)

29. fatty-acyl-ACP hydrolase, EC 3.1.2.14
   H2O + Octanoyl-ACP → H+ + ACP + octanoate  (cytosol)

30. (3R)-3-Hydroxypalmitoyl-[acyl-carrier-protein] hydro-lyase, EC 2.3.1.86
   HMA ⇌ H2O + (2E)-Tetradecenoyl-[acp]  (cytosol)
   Genes: EGBHEG_01720 or EGBHEG_18905

31. Tetradecanoyl-[acyl-carrier protein]:malonyl-CoA C-acyltransferase(decarboxylating, oxoacyl- and enoyl-reducing), EC 1.3.1.9
   H+ + NADH + (2E)-Tetradecenoyl-[acp] → NAD + Myristoyl-ACP  (cytosol)
   Genes: EGBHEG_01665 or EGBHEG_01720

32. Tetradecanoyl-[acyl-carrier protein]:malonyl-[acyl-carrier-protein] C-acyltransferase (decarboxylating), EC 2.3.1.179, 2.3.1.41
   H+ + Myristoyl-ACP + Malonyl-acyl-carrierprotein- → CO2 + 3-oxohexadecanoyl-acp + ACP  (cytosol)
   Genes: EGBHEG_01720 or EGBHEG_11405 or EGBHEG_18875 or EGBHEG_18895 or EGBHEG_25505 or EGBHEG_25510 or EGBHEG_25580

33. (3R)-3-Hydroxypalmitoyl-[acyl-carrier-protein]:NADP+ oxidoreductase, EC 2.3.1.86
   NADP + R-3-hydroxypalmitoyl-acyl-carrierprotein- ⇌ H+ + NADPH + 3-oxohexadecanoyl-acp  (cytosol)
   Genes: EGBHEG_01720 or EGBHEG_12445 or EGBHEG_14800

34. fatty-acyl-ACP hydrolase, EC 3.1.2.14
   H2O + Myristoyl-ACP → H+ + ACP + Myristic acid  (cytosol)

35. (3R)-3-Hydroxybutanoyl-[acyl-carrier protein]:NADP+ oxidoreductase, EC 2.3.1.86
   NADP + (R)-3-Hydroxybutanoyl-[acyl-carrier protein] ⇌ H+ + NADPH + Acetoacetyl-ACP  (cytosol)
   Genes: EGBHEG_01720 or EGBHEG_12445 or EGBHEG_14800

36. Acyl-[acyl-carrier-protein]:malonyl-[acyl-carrier-protein] C-acyltransferase (decarboxylating), EC 2.3.1.179, 2.3.1.41
   H+ + Malonyl-acyl-carrierprotein- + Acetyl-ACP → CO2 + Acetoacetyl-ACP + ACP  (cytosol)
   Genes: EGBHEG_01720 or EGBHEG_11405 or EGBHEG_18875 or EGBHEG_18895 or EGBHEG_25505 or EGBHEG_25510 or EGBHEG_25580

37. acyl-[acyl-carrier-protein]:NAD+ oxidoreductase, EC 1.3.1.9
   H+ + NADH + trans-2,3-Dehydroacyl-[acyl-carrier protein] → NAD + Acyl-[acyl-carrier protein]  (cytosol)
   Genes: EGBHEG_01665

38. (3R)-3-Hydroxypalmitoyl-[acyl-carrier protein] hydro-lyase, EC 4.2.1.59, 4.2.1.58, 4.2.1.60, 4.2.1.61
   R-3-hydroxypalmitoyl-acyl-carrierprotein- ⇌ H2O + 2-Hexadecenoyl-[acyl-carrier protein]  (cytosol)
   Genes: EGBHEG_18905

39. rxn07579, EC 1.3.1.9
   H+ + NADH + (2E)-Octadecenoyl-[acp] → NAD + Stearoyl-[acyl-carrier protein]  (cytosol)
   Genes: EGBHEG_01665

40. RXN-9548, EC 3.1.2.14
   H2O + Stearoyl-[acyl-carrier protein] → H+ + ACP + ocdca  (cytosol)

41. 3-oxoacyl-[acyl-carrier-protein] synthase (n-C12:1), EC 2.3.1.179, 2.3.1.41
   H+ + Malonyl-acyl-carrierprotein- + cis-dec-3-enoyl-[acyl-carrier protein] → CO2 + ACP + 3-oxo-cis-dodec-5-enoyl-[acyl-carrier protein]  (cytosol)
   Genes: EGBHEG_11405 or EGBHEG_18895 or EGBHEG_25505 or EGBHEG_25510

42. 3-oxoacyl-[acyl-carrier-protein] reductase (n-C12:1), EC 1.1.1.100
   H+ + NADPH + 3-oxo-cis-dodec-5-enoyl-[acyl-carrier protein] ⇌ NADP + (R)-3-hydroxy-cis-dodec-5-enoyl-[acyl-carrier protein]  (cytosol)
   Genes: EGBHEG_12445 or EGBHEG_14800

43. 3-hydroxyacyl-[acyl-carrier-protein] dehydratase (n-C12:1), EC 4.2.1.59, 4.2.1.58, 4.2.1.60, 4.2.1.61
   (R)-3-hydroxy-cis-dodec-5-enoyl-[acyl-carrier protein] → H2O + trans-3-cis-5-dodecenoyl-[acyl-carrier protein]  (cytosol)
   Genes: EGBHEG_18905

44. enoyl-[acyl-carrier-protein] reductase (NADH) (n-C12:1), EC 1.3.1.9
   H+ + NADH + trans-3-cis-5-dodecenoyl-[acyl-carrier protein] ⇌ NAD + cis-dodec-5-enoyl-[acyl-carrier protein]  (cytosol)
   Genes: EGBHEG_01665

45. 3-oxoacyl-[acyl-carrier-protein] synthase (n-C14:1), EC 2.3.1.179, 2.3.1.41
   H+ + Malonyl-acyl-carrierprotein- + cis-dodec-5-enoyl-[acyl-carrier protein] → CO2 + ACP + 3-oxo-cis-myristol-7-eoyl-[acyl-carrier protein]  (cytosol)
   Genes: EGBHEG_11405 or EGBHEG_18895 or EGBHEG_25505 or EGBHEG_25510

46. 3-oxoacyl-[acyl-carrier-protein] reductase (n-C14:1), EC 1.1.1.100
   H+ + NADPH + 3-oxo-cis-myristol-7-eoyl-[acyl-carrier protein] ⇌ NADP + (R)-3-hydroxy-cis-myristol-7-eoyl-[acyl-carrier protein]  (cytosol)
   Genes: EGBHEG_12445 or EGBHEG_14800

47. 3-hydroxyacyl-[acyl-carrier-protein] dehydratase (n-C14:1), EC 4.2.1.59, 4.2.1.58, 4.2.1.60, 4.2.1.61
   (R)-3-hydroxy-cis-myristol-7-eoyl-[acyl-carrier protein] → H2O + trans-3-cis-7-myristoleoyl-[acyl-carrier protein]  (cytosol)
   Genes: EGBHEG_18905

48. enoyl-[acyl-carrier-protein] reductase (NADH) (n-C14:1), EC 1.3.1.9
   H+ + NADH + trans-3-cis-7-myristoleoyl-[acyl-carrier protein] ⇌ NAD + Tetradecenoyl-ACP  (cytosol)
   Genes: EGBHEG_01665

49. 3-oxoacyl-[acyl-carrier-protein] synthase (n-C16:1), EC 2.3.1.179, 2.3.1.41
   H+ + Malonyl-acyl-carrierprotein- + Tetradecenoyl-ACP → CO2 + ACP + 3-oxo-cis-palm-9-eoyl-[acyl-carrier protein]  (cytosol)
   Genes: EGBHEG_11405 or EGBHEG_18895 or EGBHEG_25505 or EGBHEG_25510

50. 3-oxoacyl-[acyl-carrier-protein] reductase (n-C16:1), EC 1.1.1.100
   H+ + NADPH + 3-oxo-cis-palm-9-eoyl-[acyl-carrier protein] ⇌ NADP + (R)-3-hydroxy-cis-palm-9-eoyl-[acyl-carrier protein]  (cytosol)
   Genes: EGBHEG_12445 or EGBHEG_14800

51. 3-hydroxyacyl-[acyl-carrier-protein] dehydratase (n-C16:1), EC 4.2.1.59, 4.2.1.58, 4.2.1.60, 4.2.1.61
   (R)-3-hydroxy-cis-palm-9-eoyl-[acyl-carrier protein] → H2O + trans-3-cis-9-palmitoleoyl-[acyl-carrier protein]  (cytosol)
   Genes: EGBHEG_18905

52. enoyl-[acyl-carrier-protein] reductase (NADH) (n-C16:1), EC 1.3.1.9
   H+ + NADH + trans-3-cis-9-palmitoleoyl-[acyl-carrier protein] ⇌ NAD + Hexadecenoyl-ACP  (cytosol)
   Genes: EGBHEG_01665

53. 3-oxoacyl-[acyl-carrier-protein] synthase (n-C18:1), EC 2.3.1.179, 2.3.1.41
   H+ + Malonyl-acyl-carrierprotein- + Hexadecenoyl-ACP → CO2 + ACP + 3-oxo-cis-vacc-11-enoyl-[acyl-carrier protein]  (cytosol)
   Genes: EGBHEG_11405 or EGBHEG_18895 or EGBHEG_25505 or EGBHEG_25510

54. 3-oxoacyl-[acyl-carrier-protein] reductase (n-C18:1), EC 1.1.1.100
   H+ + NADPH + 3-oxo-cis-vacc-11-enoyl-[acyl-carrier protein] ⇌ NADP + (R)-3-hydroxy-cis-vacc-11-enoyl-[acyl-carrier protein]  (cytosol)
   Genes: EGBHEG_12445 or EGBHEG_14800

55. 3-hydroxyacyl-[acyl-carrier-protein] dehydratase (n-C18:1), EC 4.2.1.59, 4.2.1.58, 4.2.1.60, 4.2.1.61
   (R)-3-hydroxy-cis-vacc-11-enoyl-[acyl-carrier protein] → H2O + trans-3-cis-11-vacceoyl-[acyl-carrier protein]  (cytosol)
   Genes: EGBHEG_18905

56. enoyl-[acyl-carrier-protein] reductase (NADH) (n-C18:1), EC 1.3.1.9
   H+ + NADH + trans-3-cis-11-vacceoyl-[acyl-carrier protein] ⇌ NAD + Octadecenoyl-ACP  (cytosol)
   Genes: EGBHEG_01665

57. fatty-acyl-ACP hydrolase, EC 3.1.2.14
   H2O + Octadecanoyl-ACP → H+ + ACP + ocdca  (cytosol)

58. b-ketoacyl synthetase (Iso-C14:0), EC 2.3.1.179, 2.3.1.41
   12 H+ + 8 NADPH + 4 Malonyl-acyl-carrierprotein- + Iso-C6:0 ACP → 4 H2O + 4 CO2 + 8 NADP + 4 ACP + Iso-C14:0 ACP  (cytosol)
   Genes: EGBHEG_11405 or EGBHEG_18895 or EGBHEG_25505 or EGBHEG_25510

59. b-ketoacyl synthetase (Iso-C15:0), EC 2.3.1.179, 2.3.1.41
   12 H+ + 8 NADPH + 4 Malonyl-acyl-carrierprotein- + Iso-C7:0 ACP → 4 H2O + 4 CO2 + 8 NADP + 4 ACP + iso-C15:0 ACP  (cytosol)
   Genes: EGBHEG_11405 or EGBHEG_18895 or EGBHEG_25505 or EGBHEG_25510

60. b-ketoacyl synthetase (C15:0), EC 2.3.1.179, 2.3.1.41
   15 H+ + 10 NADPH + 5 Malonyl-acyl-carrierprotein- + Fatty Acid (n-C5:0 ACP) → 5 H2O + 5 CO2 + 10 NADP + 5 ACP + pentadecanoyl-ACP (n-C15:0ACP)  (cytosol)
   Genes: EGBHEG_11405 or EGBHEG_18895 or EGBHEG_25505 or EGBHEG_25510

61. b-ketoacyl synthetase (Iso-C16:0), EC 2.3.1.179, 2.3.1.41
   15 H+ + 10 NADPH + 5 Malonyl-acyl-carrierprotein- + Iso-C6:0 ACP → 5 H2O + 5 CO2 + 10 NADP + 5 ACP + Iso-C16:0 ACP  (cytosol)
   Genes: EGBHEG_11405 or EGBHEG_18895 or EGBHEG_25505 or EGBHEG_25510

62. b-ketoacyl synthetase (C17:0), EC 2.3.1.179, 2.3.1.41
   18 H+ + 12 NADPH + 6 Malonyl-acyl-carrierprotein- + Fatty Acid (n-C5:0 ACP) → 6 H2O + 6 CO2 + 12 NADP + 6 ACP + heptadecanoyl-ACP (n-C17:0ACP)  (cytosol)
   Genes: EGBHEG_11405 or EGBHEG_18895 or EGBHEG_25505 or EGBHEG_25510

Genes: EGBHEG_01665, EGBHEG_01720, EGBHEG_18905, EGBHEG_12445, EGBHEG_14800, EGBHEG_11405, EGBHEG_18875, EGBHEG_18895, EGBHEG_25505, EGBHEG_25510, EGBHEG_25580, EGBHEG_07090, EGBHEG_20760